Synthesis and degradation of ketone bodies in Castellaniella defragrans 65Phen
Subsystem of KBase model GCF_000612685.1, a genome-scale metabolic model of Castellaniella defragrans 65Phen. It holds 4 reactions and 8 genes.
The model file names no subsystems; reactions are grouped by the subsystem or pathway that their identifiers have in BiGG, VMH, KEGG or MetaCyc, so a group may be only a fragment of its pathway.

1. (R)-3-Hydroxybutanoate:NAD+ oxidoreductase, EC 1.1.1.30
   NAD + (R)-3-Hydroxybutanoate <=> NADH + H+ + Acetoacetate  (cytosol)
   Genes: BN940_RS01385 and BN940_RS14865 and BN940_RS13400

2. succinyl-CoA:acetoacetate CoA-transferase, EC 2.8.3.5
   Succinyl-CoA + Acetoacetate <=> Succinate + Acetoacetyl-CoA  (cytosol)
   Genes: BN940_RS05445 or BN940_RS05440

3. acetyl-CoA:acetoacetyl-CoA C-acetyltransferase (thioester-hydrolysing, carboxymethyl-forming), EC 2.3.3.10, 4.1.3.5
   H2O + Acetyl-CoA + Acetoacetyl-CoA => CoA + H+ + HMG-CoA  (cytosol)
   Genes: BN940_RS13790

4. (S)-3-hydroxy-3-methylglutaryl-CoA acetoacetate-lyase (acetyl-CoA-forming), EC 4.1.3.4
   HMG-CoA <=> Acetyl-CoA + Acetoacetate  (cytosol)
   Genes: BN940_RS13590 and BN940_RS03100

Genes: BN940_RS13790, BN940_RS05445, BN940_RS05440, BN940_RS01385, BN940_RS14865, BN940_RS13400, BN940_RS13590, BN940_RS03100